Ubiquinone and other terpenoid-quinone biosynthesis in Haemophilus parasuis serovar 5 (strain SH0165)
Subsystem of Path2Models BMID000000140613, a genome-scale metabolic model of Haemophilus parasuis serovar 5 (strain SH0165). It holds 29 reactions and 28 genes.
The model assigns no subsystems; reactions are grouped by the KEGG pathway of their KEGG reaction, so a group may be only a fragment of its pathway. Arrows are two-way because the pipeline did not curate directions.

1. 4-(2-carboxyphenyl)-4-oxobutanoyl-CoA dehydratase (cyclizing), EC 4.1.3.36
   H2O + 1,4-dihydroxy-2-naphthoyl-CoA(4-) ⇌ H(+) + 4-(2'-carboxyphenyl)-4-oxobutyryl-CoA  (intracellular)
   Genes: HAPS_1422 or MetaCyc_GH24_1422_MONOMER

2. O-Succinylbenzoate:CoA ligase (AMP-forming), EC 6.2.1.26
   diphosphate(3-) + AMP + 4-(2'-carboxyphenyl)-4-oxobutyryl-CoA ⇌ CoA + 2-succinatobenzoate + ATP  (intracellular)
   Genes: HAPS_0385 or MetaCyc_GH24_385_MONOMER

3. (1R,6R)-6-hydroxy-2-succinylcyclohexa-2,4-diene-1-carboxylate hydrolyase (2-succinylbenzoate-forming), EC 4.2.1.113
   2-succinatobenzoate + H2O ⇌ (1R,6R)-2-(3-carboxylatopropanoyl)-6-hydroxycyclohexa-2,4-diene-1-carboxylate  (intracellular)
   Genes: HAPS_0367 or MetaCyc_GH24_367_MONOMER

4. 2-succinyl-6-hydroxy-2,4-cyclohexadiene-1-carboxylate synthase, EC 4.2.99.20
   (1R,6R)-2-(3-carboxylatopropanoyl)-6-hydroxycyclohexa-2,4-diene-1-carboxylate + pyruvate ⇌ 2-succinyl-5-enolpyruvyl-6-hydroxy-3-cyclohexene-1-carboxylate  (intracellular)
   Genes: HAPS_1251 or MetaCyc_GH24_1251_MONOMER

5. 2-succinyl-5-enolpyruvyl-6-hydroxy-3-cyclohexene-1-carboxylate synthase, EC 2.2.1.9
   H(+) + 2-oxoglutarate + isochorismate(2-) ⇌ CO(2) + 2-succinyl-5-enolpyruvyl-6-hydroxy-3-cyclohexene-1-carboxylate  (intracellular)
   Genes: HAPS_1250 or MetaCyc_GH24_1250_MONOMER

6. 4-hydroxy-3-polyprenylbenzoate carboxy-lyase, EC 4.1.1.-
   H(+) + 4-Hydroxy-3-polyprenylbenzoate ⇌ CO(2) + 2-Polyprenylphenol  (intracellular)
   Genes: HAPS_0313 or HAPS_1885

7. 2-polyprenylphenol,NADPH:oxygen oxidoreductase (6-hydroxylating)
   H2O + NADP(+) + 2-Polyprenyl-6-hydroxyphenol ⇌ H(+) + dioxygen + 2-Polyprenylphenol + NADPH  (intracellular)
   Genes: HAPS_1373

8. R04987, EC 1.14.13.-
   3-(all-trans-octaprenyl)benzene-1,2-diol + H2O + NADP(+) ⇌ H(+) + 2-octaprenylphenol + dioxygen + NADPH  (intracellular)
   Genes: HAPS_1373 or MetaCyc_GH24_1373_MONOMER

9. 3-octaprenyl-4-hydroxybenzoate carboxy-lyase, EC 4.1.1.-
   H(+) + 4-hydroxy-3-octaprenylbenzoate ⇌ CO(2) + 2-octaprenylphenol  (intracellular)
   Genes: HAPS_0313 or HAPS_1885 or MetaCyc_GH24_1885_MONOMER

10. all-trans-polyprenyl diphosphate:1,4-dihydroxy-2-naphthoate polyprenyltransferase, EC 2.5.1.74
   1,4-dihydroxy-2-naphthoate + all-trans-Octaprenyl diphosphate ⇌ diphosphate(3-) + CO(2) + 2-Demethylmenaquinone  (intracellular)
   Genes: HAPS_1051

11. S-adenosyl-L-methione:demethylmenaquinone methyltransferase, EC 2.1.1.163
   H(+) + S-adenosyl-L-homocysteine + Menaquinone ⇌ S-adenosyl-L-methionine + 2-Demethylmenaquinone  (intracellular)
   Genes: HAPS_1371

12. S-adenosyl-L-methionine:3-polyprenylcatechol 1-O-methyltransferase, EC 2.1.1.222
   H(+) + S-adenosyl-L-homocysteine + 2-Polyprenyl-6-methoxyphenol ⇌ S-adenosyl-L-methionine + 2-Polyprenyl-6-hydroxyphenol  (intracellular)
   Genes: HAPS_0498

13. S-adenosyl-L-methionine:3-(all-trans-octaprenyl)benzene-1,2-diol 2-O-methyltransferase, EC 2.1.1.222, 2.1.1.64
   H(+) + 2-methoxy-6-(all-trans-octaprenyl)phenol + S-adenosyl-L-homocysteine ⇌ S-adenosyl-L-methionine + 3-(all-trans-octaprenyl)benzene-1,2-diol  (intracellular)
   Genes: HAPS_0498 or MetaCyc_GH24_498_MONOMER

14. R08781, EC 2.1.1.114, 2.1.1.64
   S-adenosyl-L-homocysteine + Ubiquinone ⇌ S-adenosyl-L-methionine + 2-Polyprenyl-3-methyl-5-hydroxy-6-methoxy-1,4-benzoquinone  (intracellular)
   Genes: HAPS_0498

15. R08775, EC 1.14.13.-
   H2O + NADP(+) + 2-Polyprenyl-3-methyl-5-hydroxy-6-methoxy-1,4-benzoquinone ⇌ H(+) + dioxygen + NADPH + 2-Polyprenyl-3-methyl-6-methoxy-1,4-benzoquinone  (intracellular)
   Genes: HAPS_1735

16. R08774, EC 2.1.1.201
   S-adenosyl-L-homocysteine + 2-Polyprenyl-3-methyl-6-methoxy-1,4-benzoquinone ⇌ S-adenosyl-L-methionine + 2-Polyprenyl-6-methoxy-1,4-benzoquinone  (intracellular)
   Genes: HAPS_1371

17. R08773, EC 1.14.13.-
   H2O + 2-Polyprenyl-6-methoxy-1,4-benzoquinone ⇌ dioxygen + 2-Polyprenyl-6-methoxyphenol  (intracellular)
   Genes: HAPS_0663

18. R04989, EC 1.14.13.-
   2-methoxy-6-(all-trans-octaprenyl)phenol + dioxygen + NADPH ⇌ 6-methoxy-2-octaprenyl-1,4-benzoquinone + H2O + NADP(+)  (intracellular)
   Genes: HAPS_0663

19. methyltransferase, EC 2.1.1.163, 2.1.1.201
   H(+) + S-adenosyl-L-homocysteine + 2-Octaprenyl-3-methyl-6-methoxy-1,4-benzoquinone ⇌ S-adenosyl-L-methionine + 6-methoxy-2-octaprenyl-1,4-benzoquinone  (intracellular)
   Genes: HAPS_1371

20. R05614, EC 2.1.1.64
   H(+) + S-adenosyl-L-homocysteine + Ubiquinone-8 ⇌ S-adenosyl-L-methionine + 5-hydroxy-6-methoxy-3-methyl-2-octaprenyl-1,4-benzoquinone  (intracellular)
   Genes: HAPS_0498

21. 2-Octaprenyl-3-methyl-6-methoxy-1,4-benzoquinone ,NADPH2:oxygen oxidoreductase, EC 1.14.13.-
   H2O + NADP(+) + 5-hydroxy-6-methoxy-3-methyl-2-octaprenyl-1,4-benzoquinone ⇌ H(+) + dioxygen + NADPH + 2-Octaprenyl-3-methyl-6-methoxy-1,4-benzoquinone  (intracellular)
   Genes: HAPS_1735

22. R06859, EC 2.1.1.163
   H(+) + Phylloquinone + S-adenosyl-L-homocysteine ⇌ S-adenosyl-L-methionine + demethylphylloquinone  (intracellular)
   Genes: HAPS_1371

23. R06858, EC 2.5.1.-
   1,4-dihydroxy-2-naphthoate + Phytyl diphosphate ⇌ diphosphate(3-) + CO(2) + demethylphylloquinone  (intracellular)
   Genes: HAPS_1051

24. Polyisopentenylpyrolinate:4-hydroxybenzoate nonaprenyltransferase, EC 2.5.1.-, 2.5.1.39
   H(+) + diphosphate(3-) + 4-Hydroxy-3-polyprenylbenzoate ⇌ 4-hydroxybenzoate + all-trans-Polyprenyl diphosphate  (intracellular)
   Genes: HAPS_0785

25. chorismate pyruvate-lyase (4-hydroxybenzoate-forming), EC 4.1.3.40
   4-hydroxybenzoate + pyruvate ⇌ chorismate(2-)  (intracellular)
   Genes: HAPS_1882

26. chorismate hydroxymutase, EC 5.4.4.2, 5.4.99.6
   chorismate(2-) ⇌ isochorismate(2-)  (intracellular)
   Genes: HAPS_1259 or MetaCyc_GH24_1259_MONOMER

27. all-trans-octaprenyl-diphosphate:4-hydroxybenzoate 3-octaprenyltransferase, EC 2.5.1.-, 2.5.1.39
   4-hydroxybenzoate + all-trans-Octaprenyl diphosphate ⇌ diphosphate(3-) + 4-hydroxy-3-octaprenylbenzoate  (intracellular)
   Genes: HAPS_0785 or MetaCyc_GH24_785_MONOMER

28. L-tyrosine:2-oxoglutarate aminotransferase, EC 2.6.1.1, 2.6.1.5, 2.6.1.57, 2.6.1.9
   2-oxoglutarate + L-tyrosine zwitterion ⇌ 3-(4-hydroxyphenyl)pyruvate + L-glutamate  (intracellular)
   Genes: HAPS_0403 or HAPS_0351

29. 1,4-dihydroxy-2-naphthoyl-CoA hydrolase, EC 3.1.2.28
   H2O + 1,4-dihydroxy-2-naphthoyl-CoA(4-) ⇌ H(+) + CoA + 1,4-dihydroxy-2-naphthoate  (intracellular)

Genes: HAPS_1251, MetaCyc_GH24_1251_MONOMER, HAPS_1422, MetaCyc_GH24_1422_MONOMER, HAPS_0385, MetaCyc_GH24_385_MONOMER, HAPS_0367, MetaCyc_GH24_367_MONOMER, HAPS_1250, MetaCyc_GH24_1250_MONOMER, HAPS_0498, MetaCyc_GH24_498_MONOMER, HAPS_1373, MetaCyc_GH24_1373_MONOMER, HAPS_0313, HAPS_1885, MetaCyc_GH24_1885_MONOMER, HAPS_1882, HAPS_1259, MetaCyc_GH24_1259_MONOMER, HAPS_0785, MetaCyc_GH24_785_MONOMER, HAPS_1371, HAPS_1051, HAPS_0663, HAPS_1735, HAPS_0403, HAPS_0351